One subsystem of AGORA2 Escherichia coli KTE167, a genome-scale metabolic model of Escherichia coli KTE167, version 2.01: 29 reactions and 63 genes.

reaction | equation | compartment | EC | gene rule | PMID
alpha-D-mannosyl-3-phosphoglycerate phosphohydrolase | 2-(alpha-D-Mannosyl)-3-phosphoglycerate + H2O <=> H+ + 2(alpha-D-Mannosyl)-D-glycerate + phosphate | cytosol | - | WP_001313671.1 | -
D-Fructose 2-phosphate phosphatase | beta-D-Fructose 2-phosphate + H2O <=> D-Fructose + H+ + phosphate | cytosol | - | WP_001298457.1 | -
Hexokinase (D-Fructose:ATP) | ATP + D-Fructose => ADP + D-Fructose 6-phosphate + H+ | cytosol | 2.7.1.1, 2.7.1.4 | - | -
ADP:D-fructose-6-phosphate 1-phosphotransferase | ADP + D-Fructose 6-phosphate <=> AMP + D-Fructose 1,6-bisphosphate + H+ | cytosol | - | WP_001361088.1 or WP_000350265.1 or WKM_RS05780 or WP_000196712.1 or WKM_RS04940 | -
mannitol-1-phosphate 5-dehydrogenase | D-Mannitol 1-phosphate + NAD+ <=> D-Fructose 6-phosphate + H+ + NADH | cytosol | 1.1.1.17 | (WP_071525855.1 or WKM_RS26195 or WP_000645420.1 or WP_071589664.1 or WKM_RS05850 or WKM_RS26200 or WP_071526295.1) or (WP_071525855.1 or WKM_RS26200 or WKM_RS05850 or WP_071526295.1 or WP_071589664.1 or WP_000645420.1 or WKM_RS26195) | -
Mannose-6-Phosphate Isomerase | D-Mannose 6-phosphate <=> D-Fructose 6-phosphate | cytosol | 5.3.1.8 | WKM_RS16545 or WP_001170643.1 or WKM_RS13625 | -
sorbitol-6-phosphate dehydrogenase | NAD+ + D-Sorbitol 6-phosphate <=> D-Fructose 6-phosphate + H+ + NADH | cytosol | 1.1.1.140 | (WKM_RS10725 or WKM_RS03460 or WP_001195409.1) or (WKM_RS10725 or WP_001195409.1 or WKM_RS03460) | -
Ketohexokinase | ATP + D-Fructose => ADP + D-Fructose 1-phosphate + H+ | cytosol | 2.7.1.3 | WKM_RS03710 | -
D-Fructose 1-Phosphate D-Glyceraldehyde-3-Phosphate-Lyase | D-Fructose 1-phosphate <=> Dihydroxyacetone phosphate + D-Glyceraldehyde | cytosol | 4.1.2.13 | WKM_RS09625 or WP_000440772.1 | -
L-fuculose 1-phosphate aldolase | L-Fuculose 1-phosphate <=> Dihydroxyacetone phosphate + (S)-lactaldehyde | cytosol | 4.1.2.17 | (WKM_RS10265 or WKM_RS01505) or WKM_RS08485 | -
Rhamnulose-1-phosphate aldolase | L-Rhamnulose 1-phosphate <=> Dihydroxyacetone phosphate + (S)-lactaldehyde | cytosol | 4.1.2.19 | WKM_RS04095 or WP_001179742.1 | -
Triokinase | ATP + D-Glyceraldehyde => ADP + Glyceraldehyde 3-phosphate + H+ | cytosol | 2.7.1.28 | WP_001304820.1 or WKM_RS21930 | -
xylose isomerase | D-glucose <=> D-Fructose | cytosol | 5.3.1.5 | (WKM_RS05995 or WP_001149592.1) or (WP_000789981.1 or WKM_RS03435) | -
ATP:erythritol 4-phosphotransferase | ATP + Erythritol <=> ADP + D-Erythritol 4-phosphate | cytosol | - | WP_000136799.1 or WKM_RS03980 | -
Fructose-2, 6-Bisphosphate 2-Phosphatase | beta-D-fructofuranose 2,6-bisphosphate(4-) + H2O => D-Fructose 6-phosphate + phosphate | cytosol | 3.1.3.46 | WKM_RS03895 or WKM_RS03900 or WKM_RS22070 or WKM_RS03885 | -
L-fucose isomerase | L-fucose <=> L-fuculose | cytosol | 5.3.1.25 | WKM_RS10255 or WP_000724179.1 | -
L-fuculokinase | ATP + L-fuculose => ADP + L-Fuculose 1-phosphate + H+ | cytosol | 2.7.1.51 | (WP_000808349.1 or WKM_RS10250) or WP_001171670.1 | -
Fucokinase | ATP + L-fucose => ADP + L-Fucose 1-phosphate + H+ | cytosol | 2.7.1.52 | WKM_RS13065 or WP_000091263.1 | -
Hexokinase (D-Mannose:ATP) | ATP + D-Mannose => ADP + H+ + D-Mannose 6-phosphate | cytosol | 2.7.1.1, 2.7.1.7 | - | -
Phosphomannomutase | D-Mannose 1-phosphate <=> D-Mannose 6-phosphate | cytosol | 5.4.2.8 | WKM_RS13630 | -
Mannose-1-Phosphate Guanylyltransferase (GDP) | GDP + H+ + D-Mannose 1-phosphate => GDP-alpha-D-mannose(2-) + phosphate | cytosol | 2.7.7.22 | WKM_RS13625 or WKM_RS13625 | -
GDP-D-Mannose Dehydratase | GDP-alpha-D-mannose(2-) => GDP-4-dehydro-6-deoxy-alpha-D-mannose(2-) + H2O | cytosol | 4.2.1.47 | WP_000048190.1 or WKM_RS13605 | -
GDP-L-Fucose Synthase | GDP-4-dehydro-6-deoxy-alpha-D-mannose(2-) + H+ + NADPH => GDP-L-fucose(2-) + NADP+ | cytosol | 1.1.1.271 | WKM_RS13610 | -
Alpha-galactosidase (EC 3.2.1.22) | H2O + mannotriose (beta-1,4) <=> D-Galactose + Melibiose | cytosol | 3.2.1.22 | WKM_RS02855 | -
mannitol 1 phosphatase | H2O + D-Mannitol 1-phosphate => D-Mannitol + phosphate | cytosol | - | WKM_RS19520 | -
L-rhamnose isomerase | L-Rhamnose <=> L-Rhamnulose | cytosol | 5.3.1.14 | (WP_001305053.1 or WKM_RS04090) or (WKM_RS04090 or WP_001305053.1) | -
rhamnulokinase | ATP + L-Rhamnulose => ADP + H+ + L-Rhamnulose 1-phosphate | cytosol | 2.7.1.5 | WKM_RS04085 or WP_000144110.1 | -
salicylaldehyde:NAD+ oxidoreductase | H2O + NAD+ + Salicylaldehyde <=> 2 H+ + NADH + Salicylic acid, o-Hydroxybenzoic acid | cytosol | - | WKM_RS06860 or WP_000799949.1 or WP_001289179.1 | -
L-sorbose 1-phosphate reductase | NADPH + L-Sorbose 1-phosphate <=> NADP+ + D-Sorbitol 6-phosphate | cytosol | 1.1.1.- | WP_000858554.1 or WP_000853182.1 or WKM_RS03485 | -

Genes: WP_001361088.1, WP_000350265.1, WKM_RS05780, WP_000196712.1, WKM_RS04940, WP_001313671.1, WP_001298457.1, WP_000136799.1, WKM_RS03980, WKM_RS09625, WP_000440772.1, WKM_RS03895, WKM_RS03900, WKM_RS22070, WKM_RS03885, WKM_RS10255, WP_000724179.1, WP_000808349.1, WKM_RS10250, WP_001171670.1, WKM_RS10265, WKM_RS01505, WKM_RS08485, WKM_RS13065, WP_000091263.1, WKM_RS13610, WP_000048190.1, WKM_RS13605, WKM_RS03710, WP_071525855.1, WKM_RS26195, WP_000645420.1, WP_071589664.1, WKM_RS05850, WKM_RS26200, WP_071526295.1, WKM_RS13625, WKM_RS16545, WP_001170643.1, WKM_RS02855, WKM_RS19520, WKM_RS13630, WP_001305053.1, WKM_RS04090, WKM_RS04085, WP_000144110.1, WKM_RS04095, WP_001179742.1, WKM_RS10725, WKM_RS03460, WP_001195409.1, WKM_RS06860, WP_000799949.1, WP_001289179.1, WP_000858554.1, WP_000853182.1, WKM_RS03485, WP_001304820.1, WKM_RS21930, WKM_RS05995, WP_001149592.1, WP_000789981.1, WKM_RS03435

Subsystem: Fructose and mannose metabolism